AGORA2 Helicobacter pylori F16: Histidine metabolism
Organism: Helicobacter pylori F16
4 reactions and 4 genes.
Reactions are grouped by the subsystem they have in other AGORA2 strains.

1. L-histidinol:NAD+ oxidoreductase (HISTDOX)
   L-Histidinol + NAD+ ⇌ H+ + L-Histidinal + NADH  (cytoplasm)
   Genes: WP_014535865.1 or WP_014535865.1

2. L-histidinal:NAD+ oxidoreductase (HISTLOX)
   H2O + L-Histidinal + NAD+ → 2 H+ + L-histidine + NADH  (cytoplasm)
   Genes: WP_014535865.1 or WP_014535865.1

3. iad[c] amidohydrolase (INHINDH), EC 3.5.1.4
   H2O + Indole-3-acetamide → indole-3-acetate + Ammonium  (cytoplasm)
   Genes: HPF16_RS01560

4. Imidazolonepropionase (IZPN), EC 3.5.2.7
   4-Imidazolone-5-propanoate + H2O → N-Formimidoyl-L-glutamate + H+  (cytoplasm)
   Genes: WP_000604393.1 or HPF16_RS07355